One subsystem of M_acetivorans_iMB745 (ankueken/concordant_complexes), a genome-scale metabolic model of Methanosarcina acetivorans C2A: 19 reactions and 25 genes.
The model file names no subsystems; reactions are grouped by the subsystem or pathway that their identifiers have in BiGG, VMH, KEGG or MetaCyc, so a group may be only a fragment of its pathway.

reaction | equation | compartment | EC | gene rule | PMID
Adenylosuccinate synthase | asp-L + GTP + IMP => N6-(1,2-Dicarboxyethyl)-AMP + GDP + 2 H+ + Phosphate | cytoplasm | 6.3.4.4 | MA_RS10005 [MA1919] or MA_RS21480 [MA4118] | -
Phosphoribosylaminoimidazolecarboxamide formyltransferase | 10-Formyltetrahydrofolate + 5-Amino-1-(5-Phospho-D-ribosyl)imidazole-4-carboxamide <=> 5-Formamido-1-(5-phospho-D-ribosyl)imidazole-4-carboxamide + 5,6,7,8-Tetrahydrofolate | cytoplasm | 2.1.2.3 | purH [MA4012] | -
IMP cyclohydrolase | H2O + IMP <=> 5-Formamido-1-(5-phospho-D-ribosyl)imidazole-4-carboxamide | cytoplasm | 2.1.2.3, 3.5.4.10 | purH [MA4012] | -
Phosphoribosylaminoimidazole carboxylase (mutase rxn) | 5-amino-1-(5-phospho-D-ribosyl)imidazole-4-carboxylate <=> 5-phosphoribosyl-5-carboxyaminoimidazole | cytoplasm | 5.4.99.18 | larB [MA0428] or MA_RS07140 [MA1376] or purC [MA4063] | -
Aspartate carbamoyltransferase | asp-L + Carbamoyl phosphate => N-Carbamoyl-L-aspartate + H+ + Phosphate | cytoplasm | 2.1.3.2 | pyrI [MA4501] and pyrB [MA4502] | -
Dihydroorotase | dhor-S + H2O <=> N-Carbamoyl-L-aspartate + H+ | cytoplasm | 3.5.2.3 | MA_RS04645 [MA0892] | -
CTP synthase (glutamine) | ATP + gln-L + H2O + UTP => ADP + CTP + glu-L + 2 H+ + Phosphate | cytoplasm | 6.3.4.2 | pyrG [MA3279] | -
IMP dehydrogenase | H2O + IMP + NAD+ => H+ + NADH + Xanthosine 5'-phosphate | cytoplasm | 1.1.1.205 | - | -
GMP synthase | ATP + Ammonium + Xanthosine 5'-phosphate <=> AMP + GMP + 2 H+ + Diphosphate | cytoplasm | 6.3.5.2 | guaA [MA4511] and MA_RS23955 [MA4590] | -
GMP synthase | ATP + gln-L + H2O + Xanthosine 5'-phosphate => AMP + glu-L + GMP + 2 H+ + Diphosphate | cytoplasm | 6.3.5.2 | guaA [MA4511] and MA_RS23955 [MA4590] | -
Orotidine-5'-phosphate decarboxylase | H+ + Orotidine 5'-phosphate => CO2 + UMP | cytoplasm | 4.1.1.23 | pyrF [MA0969] | -
Orotate phosphoribosyltransferase | Orotidine 5'-phosphate + Diphosphate <=> Orotate + 5-Phospho-alpha-D-ribose 1-diphosphate | cytoplasm | 2.4.2.10 | MA_RS04765 [MA0919] or MA_RS13100 [MA2520] or pyrE [MA3307] | -
Glutamine phosphoribosyldiphosphate amidotransferase | gln-L + H2O + 5-Phospho-alpha-D-ribose 1-diphosphate => glu-L + Diphosphate + 5-Phospho-beta-D-ribosylamine | cytoplasm | 2.4.2.14 | purF [MA3193] | -
Phosphoribosylglycinamide synthase | ATP + Glycine + 5-Phospho-beta-D-ribosylamine => ADP + N1-(5-Phospho-D-ribosyl)glycinamide + H+ + Phosphate | cytoplasm | 6.3.4.13 | purD [MA3309] | -
Phosphoribosylglycinamide formyltransferase | 10-Formyltetrahydrofolate + N1-(5-Phospho-D-ribosyl)glycinamide => N2-Formyl-N1-(5-phospho-D-ribosyl)glycinamide + H+ + 5,6,7,8-Tetrahydrofolate | cytoplasm | 2.1.2.2 | purN [MA0316] or purN [MA3522] | -
Phosphoribosylformylglycinamidine synthase | ATP + N2-Formyl-N1-(5-phospho-D-ribosyl)glycinamide + gln-L + H2O => ADP + 2-(Formamido)-N1-(5-phospho-D-ribosyl)acetamidine + glu-L + H+ + Phosphate | cytoplasm | 6.3.5.3 | (purQ [MA1963] or purS [MA1964]) and purL [MA4055] | -
Phosphoribosylaminoimidazole synthase | ATP + 2-(Formamido)-N1-(5-phospho-D-ribosyl)acetamidine <=> ADP + 5-amino-1-(5-phospho-D-ribosyl)imidazole + 2 H+ + Phosphate | cytoplasm | 6.3.3.1 | purM [MA0130] | -
Phosphoribosylaminoimidazole carboxylase | 5-amino-1-(5-phospho-D-ribosyl)imidazole + ATP + Bicarbonate => 5-phosphoribosyl-5-carboxyaminoimidazole + ADP + H+ + Phosphate | cytoplasm | 6.3.4.18 | larB [MA0428] or MA_RS07140 [MA1376] or purC [MA4063] | -
YUMP synthetase | Alpha-D-Ribose 5-phosphate + Uracil <=> H2O + Pseudouridine 5 phosphate | cytoplasm | - | truA [MA0208] and truD [MA3271] | -

Subsystem: Purine and Pyrimidine Biosynthesis